Path2Models BMID000000142179: Tyrosine metabolism
Organism: Propionibacterium acidipropionici (strain ATCC 4875 / DSM 20272 / JCM 6432 / NBRC 12425 / NCIMB 8070)
14 reactions and 8 genes.
The model assigns no subsystems; reactions are grouped by the KEGG pathway of their KEGG reaction, so a group may be only a fragment of its pathway. Arrows are two-way because the pipeline did not curate directions.

1. Succinate-semialdehyde:NADP+ oxidoreductase, EC 1.2.1.16, 1.2.1.79
   2 H(+) + succinate(2-) + NADPH <-> 4-oxobutanoate + H2O + NADP(+)  (intracellular)
   Genes: PACID_02230 or PACID_31260 or PACID_33630

2. Succinate-semialdehyde:NAD+ oxidoreductase, EC 1.2.1.16, 1.2.1.24
   2 H(+) + NADH(2-) + succinate(2-) <-> 4-oxobutanoate + H2O + NAD(+)  (intracellular)
   Genes: PACID_02230 or PACID_31260 or PACID_33630

3. 3,4-dihydroxyphenylethyleneglycol:NAD+ oxidoreductase, EC 1.1.1.1
   3,4-dihydroxyphenylethyleneglycol + NAD(+) <-> H(+) + NADH(2-) + 3,4-dihydroxymandelaldehyde  (intracellular)
   Genes: PACID_06750

4. 4-[(1R)-2-Amino-1-hydroxyethyl]-1,2-benzenediol:oxygen oxidoreductase(deaminating)(flavin-containing), EC 1.4.3.4
   H(+) + H2O + dioxygen + noradrenaline <-> H(+) + NH4(+) + 3,4-dihydroxymandelaldehyde + hydrogen peroxide  (intracellular)
   Genes: PACID_28750

5. 4-[(1R)-1-Hydroxy-2-(methylamino)ethyl]-1,2-benzenediol:oxygen oxidoreductase(deaminating)(flavin-containing), EC 1.4.3.4
   H2O + R-adrenaline + dioxygen <-> 3,4-dihydroxymandelaldehyde + hydrogen peroxide + methylammonium  (intracellular)
   Genes: PACID_28750

6. L-Metanephrine:oxygen oxidoreductase (deaminating) (flavin-containing), EC 1.4.3.4
   H(+) + H2O + dioxygen + Metanephrine <-> H(+) + 3-methoxy-4-hydroxyphenylglycolaldehyde + hydrogen peroxide + methylammonium  (intracellular)
   Genes: PACID_28750

7. L-Normetanephrine:oxygen oxidoreductase (deaminating) (copper-containing), EC 1.4.3.4
   H2O + dioxygen + L-Normetanephrine <-> NH4(+) + 3-methoxy-4-hydroxyphenylglycolaldehyde + hydrogen peroxide  (intracellular)
   Genes: PACID_28750

8. 4-(2-Aminoethyl)-1,2-benzenediol:oxygen oxidoreductase(deaminating)(flavin-containing), EC 1.4.3.21, 1.4.3.4, 1.4.3.6, 1.4.9.2
   H2O + dopamine + dioxygen <-> 3,4-dihydroxyphenylacetaldehyde + NH4(+) + hydrogen peroxide  (intracellular)
   Genes: PACID_28750

9. 3-Methoxytyramine:oxygen oxidoreductase (deaminating) (copper-containing), EC 1.4.3.4
   H2O + 3-methoxytyramine + dioxygen <-> NH4(+) + hydrogen peroxide + (4-hydroxy-3-methoxyphenyl)acetaldehyde  (intracellular)
   Genes: PACID_28750

10. Tyramine:oxygen oxidoreductase(deaminating)(flavin-containing), EC 1.4.3.21, 1.4.3.22, 1.4.3.4, 1.4.3.6, 1.4.9.2
   H2O + dioxygen + tyramine <-> NH4(+) + hydrogen peroxide + (4-hydroxyphenyl)acetaldehyde  (intracellular)
   Genes: PACID_28750

11. L-Tyrosine:oxygen oxidoreductase (deaminating), EC 1.4.3.2
   H(+) + H2O + dioxygen + L-tyrosine zwitterion <-> H(+) + NH4(+) + 3-(4-hydroxyphenyl)pyruvate + hydrogen peroxide  (intracellular)
   Genes: PACID_01090 or PACID_18090

12. L-tyrosine:2-oxoglutarate aminotransferase, EC 2.6.1.1, 2.6.1.5, 2.6.1.57, 2.6.1.9
   2-oxoglutarate + L-tyrosine zwitterion <-> 3-(4-hydroxyphenyl)pyruvate + L-glutamate  (intracellular)
   Genes: PACID_01090 or PACID_18090

13. L-tyrosine:pyruvate aminotransferase, EC 2.6.1.58
   pyruvate + L-tyrosine zwitterion <-> 3-(4-hydroxyphenyl)pyruvate + L-alanine zwitterion  (intracellular)
   Genes: PACID_01090 or PACID_18090

14. 3-Maleylpyruvate cis-trans-isomerase, EC 5.2.1.2, 5.2.1.4
   3-maleylpyruvate <-> 3-fumarylpyruvate  (intracellular)
   Genes: PACID_13100

Genes: PACID_02230, PACID_31260, PACID_33630, PACID_28750, PACID_06750, PACID_13100, PACID_01090, PACID_18090